SRR9220244.asm1 (Gibbons-Lab/2021_microbiome_course_data): Glutamate metabolism
Organism: an organism or community that the file does not name
9 reactions and 21 genes.
The model file names no subsystems; reactions are grouped by the subsystem or pathway that their identifiers have in BiGG, VMH, KEGG or MetaCyc, so a group may be only a fragment of its pathway.

1. Glutaminase, EC 1.4.1.13, 1.4.7.1, 3.5.1.2, 3.5.1.38, 4.3.3.6, 6.3.4.2, 6.3.5.2, 6.3.5.4, 6.3.5.5
   L-Glutamine + H2O => L-Glutamate + Ammonium  (periplasm)
   Genes: k141_23_13 or k141_90_75

2. UDP N acetylglucosamine diphosphorylase, EC 2.7.7.23
   N-Acetyl-D-glucosamine 1-phosphate + H+ + UTP <=> Diphosphate + UDP-N-acetyl-D-galactosamine  (cytosol)
   Genes: k141_208_17

3. Glutamine synthetase, EC 6.3.1.2
   ATP + L-Glutamate + Ammonium => ADP + L-Glutamine + H+ + Phosphate  (cytosol)
   Genes: k141_224_29 or k141_254_48

4. Glutaminase, EC 1.4.1.13, 1.4.7.1, 3.5.1.2, 3.5.1.38, 4.3.3.6, 6.3.4.2, 6.3.5.2, 6.3.5.4, 6.3.5.5
   L-Glutamine + H2O => L-Glutamate + Ammonium  (cytosol)
   Genes: k141_132_51 or k141_132_9 or k141_200_32 or k141_204_15 or k141_23_13 or k141_277_78 or k141_277_79 or k141_90_120

5. Glutamate Decarboxylase, EC 4.1.1.15
   L-Glutamate + H+ => 4-Aminobutanoate + CO2  (cytosol)
   Genes: k141_149_5 or k141_171_1 or k141_23_32

6. Glutamate dehydrogenase  NAD, EC 1.4.1.2, 1.4.1.3, 1.4.1.4
   L-Glutamate + H2O + NAD+ <=> 2-Oxoglutarate + H+ + NADH + Ammonium  (cytosol)
   Genes: k141_90_70

7. Glutamate dehydrogenase (NADP), EC 1.4.1.13, 1.4.1.3, 1.4.1.4
   L-Glutamate + H2O + NADP+ <=> 2-Oxoglutarate + H+ + NADPH + Ammonium  (cytosol)
   Genes: k141_90_70 or (k141_68_10 and k141_68_11)

8. Glutamate synthase  NADH2, EC 1.4.1.14
   2-Oxoglutarate + L-Glutamine + H+ + NADH => 2 L-Glutamate + NAD+  (cytosol)
   Genes: k141_132_9 or k141_257_60 or k141_68_11 or (k141_68_10 and k141_68_11) or (k141_182_28 and k141_64_52 and k141_68_11)

9. Glutamate synthase (NADPH), EC 1.4.1.13
   2-Oxoglutarate + L-Glutamine + H+ + NADPH => 2 L-Glutamate + NADP+  (cytosol)
   Genes: k141_132_9 or k141_257_60 or k141_68_10 or k141_68_11 or (k141_68_10 and k141_68_11)

Genes: k141_224_29, k141_254_48, k141_149_5, k141_171_1, k141_23_32, k141_90_70, k141_68_10, k141_68_11, k141_132_51, k141_132_9, k141_200_32, k141_204_15, k141_23_13, k141_277_78, k141_277_79, k141_90_120, k141_90_75, k141_257_60, k141_182_28, k141_64_52, k141_208_17